Microbial metabolism in diverse environments - Peribacillus asahii (part 2 of 2)
KEGG pathway pasa01120
Organism: Peribacillus asahii (Prokaryotes > Bacteria > Bacilli > Peribacillus)
Derived from the reference map by orthology, which does not show that the pathway is active here.

Further reactions:
  Acetaldehyde <=> Acetate. Acetaldehyde + NAD+ + H2O <=> Acetate + NADH + H+ (R00710, EC 1.2.1.3). Catalysed by aldehyde dehydrogenase (NAD+): BAOM_0421, BAOM_1412.
  Glycolate <=> Glyoxylate. Glycolate + Oxygen <=> Glyoxylate + Hydrogen peroxide (R00475, EC 1.1.3.15). Catalysed by glycolate dehydrogenase FAD-linked subunit: glcD (BAOM_1343); glycolate dehydrogenase iron-sulfur subunit: glcF (BAOM_1344).
  Glycolate <=> Glyoxylate. Glycolate + Acceptor <=> Glyoxylate + Reduced acceptor (R00476, EC 1.1.99.14). Catalysed by glycolate dehydrogenase FAD-linked subunit: glcD; glycolate dehydrogenase iron-sulfur subunit: glcF.
  Glycolate <=> Glyoxylate. Glycolate + NAD+ <=> Glyoxylate + NADH + H+ (R00717, EC 1.1.1.26). Catalysed by glyoxylate reductase: gyaR.
  Succinate + 2-Hydroxy-2,4-pentadienoate <=> 2-Hydroxy-6-oxonona-2,4-diene-1,9-dioate. 2-Hydroxy-2,4-pentadienoate + Succinate <=> 2-Hydroxy-6-oxonona-2,4-diene-1,9-dioate + H2O (R02603, EC 3.7.1.14). Catalysed by 2-hydroxy-6-oxonona-2,4-dienedioate hydrolase: mhpC.
  Succinate <=> Succinyl-CoA. Succinyl-CoA + Acetate <=> Acetyl-CoA + Succinate (R10343, EC 2.8.3.18). Catalysed by succinyl-CoA:acetate CoA-transferase: BAOM_0620.
  Fumarate + Acetoacetate <=> 4-Fumarylacetoacetate. Acetoacetate + Fumarate <=> 4-Fumarylacetoacetate + H2O (R01364, EC 3.7.1.2). Catalysed by fumarylacetoacetase: BAOM_0796, BAOM_0885, BAOM_4378.
  (S)-Malate <=> Glyoxylate. (S)-Malate + CoA <=> Acetyl-CoA + H2O + Glyoxylate (R00472, EC 2.3.3.9). Catalysed by malate synthase: BAOM_2157, BAOM_4082.
  Pyruvate <=> Phosphoenolpyruvate. ATP + Pyruvate <=> ADP + Phosphoenolpyruvate (R00200, EC 2.7.1.40). Catalysed by pyruvate kinase: BAOM_4091.
  Phosphonoacetaldehyde <=> Acetaldehyde. Phosphonoacetaldehyde + H2O <=> Acetaldehyde + Orthophosphate (R00747, EC 3.11.1.1). Catalysed by phosphonoacetaldehyde hydrolase: phnX (BAOM_2050), phnX (BAOM_2887).
  Pyruvate <=> Acetyl-CoA. Pyruvate + CoA + NAD+ <=> Acetyl-CoA + CO2 + NADH + H+ (R00209, EC 1.2.1.104). Catalysed by pyruvate dehydrogenase E1 component subunit alpha: BAOM_1493; pyruvate dehydrogenase E1 component subunit beta: BAOM_1494; dihydrolipoyl dehydrogenase: BAOM_0539, BAOM_1496, BAOM_3647; pyruvate dehydrogenase E2 component (dihydrolipoyllysine-residue acetyltransferase): BAOM_0538, BAOM_1495.
  Succinate semialdehyde <=> Succinate. Succinate semialdehyde + NAD+ + H2O <=> Succinate + NADH + H+ (R00713, EC 1.2.1.16). Catalysed by succinate-semialdehyde dehydrogenase / glutarate-semialdehyde dehydrogenase: gabD.
  Succinate semialdehyde <=> Succinate. Succinate semialdehyde + NADP+ + H2O <=> Succinate + NADPH + H+ (R00714, EC 1.2.1.16, 1.2.1.79). Catalysed by succinate-semialdehyde dehydrogenase / glutarate-semialdehyde dehydrogenase: gabD.
  (S)-3-Hydroxybutanoyl-CoA <=> Acetoacetyl-CoA. (S)-3-Hydroxybutanoyl-CoA + NADP+ <=> Acetoacetyl-CoA + NADPH + H+ (R01976, EC 1.1.1.157). Catalysed by 3-hydroxybutyryl-CoA dehydrogenase: paaH.
  Adipyl-CoA <=> 5-Carboxy-2-pentenoyl-CoA. Adipyl-CoA + FAD <=> 5-Carboxy-2-pentenoyl-CoA + FADH2 (R06943, EC 1.3.99.-). Catalysed by acyl-CoA dehydrogenase: BAOM_1345, BAOM_1350, BAOM_2187, BAOM_2690.
  L-Glutamate <=> L-Glutamine. 2 L-Glutamate + NADP+ <=> L-Glutamine + 2-Oxoglutarate + NADPH + H+ (R00114, EC 1.4.1.13). Catalysed by glutamate synthase (NADPH) large chain: gltB; glutamate synthase (NADPH) small chain: gltD.
  L-Glutamate <=> 2-Oxoglutarate. L-Glutamate + NAD+ + H2O <=> 2-Oxoglutarate + Ammonia + NADH + H+ (R00243, EC 1.4.1.2). Catalysed by glutamate dehydrogenase: gudB (BAOM_2515), gudB (BAOM_2719), gudB (BAOM_3557).
  2-Oxoglutarate <=> Succinyl-CoA. 2-Oxoglutarate + CoA + NAD+ <=> Succinyl-CoA + CO2 + NADH + H+ (R08549, EC 1.2.1.105). Catalysed by 2-oxoglutarate dehydrogenase E1 component: BAOM_3189; dihydrolipoyl dehydrogenase: BAOM_0539, BAOM_1496, BAOM_3647; 2-oxoglutarate dehydrogenase E2 component (dihydrolipoamide succinyltransferase): BAOM_3188.
  L-Glutamyl-tRNA(Glu) <=> (S)-4-Amino-5-oxopentanoate. L-Glutamyl-tRNA(Glu) + NADPH + H+ <=> (S)-4-Amino-5-oxopentanoate + tRNA(Glu) + NADP+ (R04109, EC 1.2.1.70). Catalysed by glutamyl-tRNA reductase: hemA (BAOM_4001).
  (S)-4-Amino-5-oxopentanoate <=> 5-Aminolevulinate. 5-Aminolevulinate <=> (S)-4-Amino-5-oxopentanoate (R02272, EC 5.4.3.8). Catalysed by glutamate-1-semialdehyde 2,1-aminomutase: hemL (BAOM_0757), hemL (BAOM_2717), hemL (BAOM_3996).
  5-Aminolevulinate <=> Porphobilinogen. 2 5-Aminolevulinate <=> Porphobilinogen + 2 H2O (R00036, EC 4.2.1.24). Catalysed by porphobilinogen synthase: hemB (BAOM_3997).
  Porphobilinogen <=> Hydroxymethylbilane. 4 Porphobilinogen + H2O <=> Hydroxymethylbilane + 4 Ammonia (R00084, EC 2.5.1.61). Catalysed by hydroxymethylbilane synthase: hemC (BAOM_3999).
  Hydroxymethylbilane <=> Uroporphyrinogen III. Hydroxymethylbilane <=> Uroporphyrinogen III + H2O (R03165, EC 4.2.1.75). Catalysed by uroporphyrinogen-III synthase: hemD (BAOM_2342), BAOM_3998.
  Uroporphyrinogen III <=> Precorrin 2. 2 S-Adenosyl-L-methionine + Uroporphyrinogen III <=> 2 S-Adenosyl-L-homocysteine + Precorrin 2 (R03194, EC 2.1.1.107). Catalysed by uroporphyrin-III C-methyltransferase: cobA (BAOM_0340), cobA (BAOM_0519), BAOM_4947.
  Isocitrate <=> Glyoxylate. Isocitrate <=> Succinate + Glyoxylate (R00479, EC 4.1.3.1). Catalysed by isocitrate/methylisocitrate lyase: BAOM_4081.
  3-Phospho-D-glycerate <=> 3-Phosphonooxypyruvate. 3-Phospho-D-glycerate + NAD+ <=> 3-Phosphonooxypyruvate + NADH + H+ (R01513, EC 1.1.1.95). Catalysed by D-3-phosphoglycerate dehydrogenase / 2-oxoglutarate reductase: serA (BAOM_3567), serA (BAOM_4309).
  Glycerone phosphate <=> Methylglyoxal. Glycerone phosphate <=> Methylglyoxal + Orthophosphate (R01016, EC 4.2.3.3). Catalysed by methylglyoxal synthase: BAOM_3509.
  D-Ribose 5-phosphate <=> 5-Phospho-alpha-D-ribose 1-diphosphate. ATP + D-Ribose 5-phosphate <=> AMP + 5-Phospho-alpha-D-ribose 1-diphosphate (R01049, EC 2.7.6.1). Catalysed by ribose-phosphate pyrophosphokinase: BAOM_0055.
  D-Lysine <=> 6-Amino-2-oxohexanoate. D-Lysine + 2-Oxo acid <=> 6-Amino-2-oxohexanoate + D-Amino acid (R02851, EC 2.6.1.21). Catalysed by D-alanine transaminase: dat (BAOM_4157).
  L-Serine <=> O-Acetyl-L-serine. L-Serine + Acetyl-CoA <=> O-Acetyl-L-serine + CoA (R00586, EC 2.3.1.30). Catalysed by serine O-acetyltransferase: cysE (BAOM_0114).
  Hydrogen sulfide + O-Acetyl-L-serine <=> Acetate + L-Cysteine. O-Acetyl-L-serine + Hydrogen sulfide <=> L-Cysteine + Acetate (R00897, EC 2.5.1.47). Catalysed by cysteine synthase: cysK (BAOM_0079), cysK (BAOM_0991).
  L-Serine <=> 5,10-Methylenetetrahydromethanopterin. L-Serine + 5,6,7,8-Tetrahydromethanopterin <=> 5,10-Methylenetetrahydromethanopterin + Glycine + H2O (R09099, EC 2.1.2.1). Catalysed by glycine hydroxymethyltransferase: glyA.
  2-Phospho-D-glycerate <=> 3-Phospho-D-glycerate (R01518, EC 5.4.2.12). Catalysed by 2,3-bisphosphoglycerate-independent phosphoglycerate mutase: gpmI (BAOM_4582).
  alpha-D-Glucose 6-phosphate <=> beta-D-Fructose 6-phosphate (R02740, EC 5.3.1.9). Catalysed by glucose-6-phosphate isomerase: BAOM_4434.
  Homogentisate <=> 4-Maleylacetoacetate. Homogentisate + Oxygen <=> 4-Maleylacetoacetate (R02519, EC 1.13.11.5). Catalysed by homogentisate 1,2-dioxygenase: BAOM_0797, BAOM_0884, BAOM_4377.
  2,5-Dihydroxybenzoate <=> Maleylpyruvate. 2,5-Dihydroxybenzoate + Oxygen <=> Maleylpyruvate (R02656, EC 1.13.11.4). Catalysed by gentisate 1,2-dioxygenase: BAOM_1862.
  3-Fumarylpyruvate <=> Fumarate + Pyruvate. 3-Fumarylpyruvate + H2O <=> Fumarate + Pyruvate (R01085, EC 3.7.1.5). Catalysed by acylpyruvate hydrolase: BAOM_1860.
  Formate <=> CO2. Formate + NAD+ <=> H+ + CO2 + NADH (R00519, EC 1.17.1.9). Catalysed by formate dehydrogenase major subunit: fdoG (BAOM_4343).
  3-Hydroxybenzoate <=> 2,5-Dihydroxybenzoate. 3-Hydroxybenzoate + Oxygen + NADH + H+ <=> 2,5-Dihydroxybenzoate + NAD+ + H2O (R02589, EC 1.14.13.24). Catalysed by 3-hydroxybenzoate 6-monooxygenase: BAOM_1863.
  2,3-Dihydroxytoluene <=> 2-Hydroxy-6-keto-2,4-heptadienoate. 2,3-Dihydroxytoluene + Oxygen <=> 2-Hydroxy-6-keto-2,4-heptadienoate (R04089, EC 1.13.11.2). Catalysed by catechol 2,3-dioxygenase: BAOM_0543.
  S-(Hydroxymethyl)glutathione <=> S-Formylglutathione. S-(Hydroxymethyl)glutathione + NAD+ <=> S-Formylglutathione + NADH + H+ (R06983, EC 1.1.1.284). Catalysed by S-(hydroxymethyl)glutathione dehydrogenase / alcohol dehydrogenase: frmA (BAOM_3704).
  Methylamine <=> N-Methyl-L-glutamate. Methylamine + L-Glutamate <=> Ammonia + N-Methyl-L-glutamate (R01586, EC 2.1.1.21). Catalysed by methylamine---glutamate N-methyltransferase subunit C: BAOM_1802, BAOM_1803.
  L-Aspartate 4-semialdehyde <=> (2S,4S)-4-Hydroxy-2,3,4,5-tetrahydrodipicolinate. L-Aspartate 4-semialdehyde + Pyruvate <=> (2S,4S)-4-Hydroxy-2,3,4,5-tetrahydrodipicolinate + H2O (R10147, EC 4.3.3.7). Catalysed by 4-hydroxy-tetrahydrodipicolinate synthase: dapA (BAOM_1278), dapA (BAOM_1718).
  L-2,4-Diaminobutanoate <=> 1,3-Diaminopropane. L-2,4-Diaminobutanoate <=> 1,3-Diaminopropane + CO2 (R07650, EC 4.1.1.86). Catalysed by L-2,4-diaminobutyrate decarboxylase: ddc (BAOM_2466).
  3-Hydroxypimeloyl-CoA <=> 3-Oxopimeloyl-CoA. 3-Hydroxypimeloyl-CoA + NAD+ <=> 3-Oxopimeloyl-CoA + NADH + H+ (R05305, EC 1.1.1.35). Catalysed by 3-hydroxyacyl-CoA dehydrogenase: fadN.
  3-Oxopimeloyl-CoA <=> Glutaryl-CoA. 3-Oxopimeloyl-CoA + CoA <=> Glutaryl-CoA + Acetyl-CoA (R05586, EC 2.3.1.16). Catalysed by acetyl-CoA acyltransferase: BAOM_2062, BAOM_4517.
  5-Hydroxyisourate <=> 5-Hydroxy-2-oxo-4-ureido-2,5-dihydro-1H-imidazole-5-carboxylate. 5-Hydroxyisourate + H2O <=> 5-Hydroxy-2-oxo-4-ureido-2,5-dihydro-1H-imidazole-5-carboxylate (R06601, EC 3.5.2.17). Catalysed by 5-hydroxyisourate hydrolase: BAOM_0858.
  (S)-Allantoin <=> Allantoate. (S)-Allantoin + H2O <=> Allantoate (R02425, EC 3.5.2.5). Catalysed by allantoinase: allB (BAOM_0865).
  Urea <=> HCO3- + Ammonia. Urea + 2 H2O <=> HCO3- + 2 Ammonia (R13420, EC 3.5.1.5). Catalysed by urease subunit alpha: ureC (BAOM_0970); urease subunit beta: ureB (BAOM_0969); urease subunit gamma: ureA (BAOM_0968).
  Ammonia <=> L-Glutamine. ATP + L-Glutamate + Ammonia <=> ADP + Orthophosphate + L-Glutamine (R00253, EC 6.3.1.2). Catalysed by glutamine synthetase: glnA (BAOM_1873), glnA (BAOM_2625).
  Allantoate <=> (S)-Ureidoglycine. Allantoate + H2O <=> (S)-Ureidoglycine + Ammonia + CO2 (R02423, EC 3.5.3.9). Catalysed by allantoate deiminase: allC (BAOM_0863).
  Urate <=> 5-Hydroxyisourate. Urate + NADH + H+ + Oxygen <=> 5-Hydroxyisourate + NAD+ + H2O (R09514, EC 1.14.13.113). Catalysed by FAD-dependent urate hydroxylase: BAOM_5064.
  Acrylic acid <=> Propenoyl-CoA. Acetyl-CoA + Acrylic acid <=> Acetate + Propenoyl-CoA (R05509, EC 2.8.3.12). Catalysed by glutaconate CoA-transferase, subunit A: gctA (BAOM_2854); glutaconate CoA-transferase, subunit B: gctB (BAOM_2853).
  3'-Phosphoadenylyl sulfate <=> Adenylyl sulfate. 3'-Phosphoadenylyl sulfate + H2O <=> Adenylyl sulfate + Orthophosphate (R00508, EC 3.1.3.7). Catalysed by bifunctional oligoribonuclease and PAP phosphatase NrnA: BAOM_4100.
  O-Succinyl-L-homoserine + Hydrogen sulfide <=> L-Homocysteine + Succinate (R01288, EC 2.5.1.48). Catalysed by cystathionine gamma-synthase: metB (BAOM_0949).
  Thiosulfate <=> Sulfite. Thiosulfate + Cyanide ion <=> Sulfite + Thiocyanate (R01931, EC 2.8.1.1). Catalysed by thiosulfate/3-mercaptopyruvate sulfurtransferase: BAOM_4331.
  Parapyruvate <=> Pyruvate. Parapyruvate <=> 2 Pyruvate (R00008, EC 4.1.3.17). Catalysed by 4-hydroxy-4-methyl-2-oxoglutarate aldolase: BAOM_4528.
  D-Glucose 1-phosphate <=> UDP-glucose. UTP + D-Glucose 1-phosphate <=> Diphosphate + UDP-glucose (R00289, EC 2.7.7.9). Catalysed by UTP--glucose-1-phosphate uridylyltransferase: BAOM_4089.
  UDP-glucose <=> UDP-glucuronate. UDP-glucose + H2O + 2 NAD+ <=> UDP-glucuronate + 2 NADH + 2 H+ (R00286, EC 1.1.1.22). Catalysed by UDPglucose 6-dehydrogenase: BAOM_4088.
  4-Carboxy-4-hydroxy-2-oxoadipate <=> Pyruvate + Oxaloacetate. 4-Carboxy-4-hydroxy-2-oxoadipate <=> Oxaloacetate + Pyruvate (R00350, EC 4.1.3.17). Catalysed by 4-hydroxy-4-methyl-2-oxoglutarate aldolase: BAOM_4528.
  Ethanol <=> Acetaldehyde. Ethanol + NADP+ <=> Acetaldehyde + NADPH + H+ (R00746, EC 1.1.1.2). Catalysed by alcohol dehydrogenase (NADP+): yahK (BAOM_2679).
  Ethanol <=> Acetaldehyde. Ethanol + NAD+ <=> Acetaldehyde + NADH + H+ (R00754, EC 1.1.1.1). Catalysed by alcohol dehydrogenase: adhP (BAOM_1983); S-(hydroxymethyl)glutathione dehydrogenase / alcohol dehydrogenase: frmA; alcohol dehydrogenase, propanol-preferring: adhP (BAOM_0263), adhP (BAOM_2779).
  D-Fructose 1-phosphate <=> Glycerone phosphate. D-Fructose 1-phosphate <=> Glycerone phosphate + D-Glyceraldehyde (R02568, EC 4.1.2.13). Catalysed by fructose-bisphosphate aldolase, class II: BAOM_4889.
  beta-D-Glucose <=> beta-D-Glucose 6-phosphate. ATP + beta-D-Glucose <=> ADP + beta-D-Glucose 6-phosphate (R01600, EC 2.7.1.2). Catalysed by glucokinase: glk (BAOM_3773).
  alpha-D-Glucose <=> alpha-D-Glucose 6-phosphate. ATP + alpha-D-Glucose <=> ADP + alpha-D-Glucose 6-phosphate (R01786, EC 2.7.1.2). Catalysed by glucokinase: glk.
  D-Glucose 1-phosphate <=> alpha-D-Glucose 6-phosphate (R00959, EC 5.4.2.2). Catalysed by phosphoglucomutase: pgm (BAOM_0839).
  Butanal <=> Butanoyl-CoA. Butanal + CoA + NAD+ <=> Butanoyl-CoA + NADH + H+ (R01172, EC 1.2.1.10). Catalysed by acetaldehyde dehydrogenase (acetylating): BAOM_3170.
  Butanoyl-CoA <=> Crotonoyl-CoA. Butanoyl-CoA + FAD <=> FADH2 + Crotonoyl-CoA (R01175, EC 1.3.8.1). Catalysed by butyryl-CoA dehydrogenase: BAOM_4898.
  L-Homoserine <=> O-Phospho-L-homoserine. ATP + L-Homoserine <=> ADP + O-Phospho-L-homoserine (R01771, EC 2.7.1.39). Catalysed by homoserine kinase: thrB1 (BAOM_4481).
  O-Phospho-L-homoserine <=> L-Threonine. O-Phospho-L-homoserine + H2O <=> L-Threonine + Orthophosphate (R01466, EC 4.2.3.1). Catalysed by threonine synthase: thrC (BAOM_2850), thrC (BAOM_4482).
  L-Homoserine <=> L-Aspartate 4-semialdehyde. L-Homoserine + NAD+ <=> L-Aspartate 4-semialdehyde + NADH + H+ (R01773, EC 1.1.1.3). Catalysed by homoserine dehydrogenase: BAOM_1243, BAOM_4483.
  L-Homoserine <=> L-Aspartate 4-semialdehyde. L-Homoserine + NADP+ <=> L-Aspartate 4-semialdehyde + NADPH + H+ (R01775, EC 1.1.1.3). Catalysed by homoserine dehydrogenase: BAOM_1243, BAOM_4483.
  L-Homoserine <=> O-Succinyl-L-homoserine. Succinyl-CoA + L-Homoserine <=> CoA + O-Succinyl-L-homoserine (R01777, EC 2.3.1.46). Catalysed by homoserine O-succinyltransferase/O-acetyltransferase: metA (BAOM_3383).
  4-Hydroxyphenylacetate <=> 3,4-Dihydroxyphenylacetate. 4-Hydroxyphenylacetate + Oxygen + NADH + H+ <=> 3,4-Dihydroxyphenylacetate + NAD+ + H2O (R02698, EC 1.14.14.9). Catalysed by 4-hydroxyphenylacetate 3-monooxygenase: hpaB (BAOM_2294), hpaB (BAOM_2295); anthranilate 3-monooxygenase (FAD) / 4-hydroxyphenylacetate 3-monooxygenase: BAOM_0489; FAD reductase [NAD(P)H]: BAOM_0491.
  N-Succinyl-LL-2,6-diaminoheptanedioate <=> LL-2,6-Diaminoheptanedioate. N-Succinyl-LL-2,6-diaminoheptanedioate + H2O <=> Succinate + LL-2,6-Diaminoheptanedioate (R02734, EC 3.5.1.18). Catalysed by succinyl-diaminopimelate desuccinylase: dapE (BAOM_4158).
  LL-2,6-Diaminoheptanedioate <=> meso-2,6-Diaminoheptanedioate (R02735, EC 5.1.1.7). Catalysed by diaminopimelate epimerase: dapF (BAOM_3195).
  meso-2,6-Diaminoheptanedioate <=> L-Lysine. meso-2,6-Diaminoheptanedioate <=> L-Lysine + CO2 (R00451, EC 4.1.1.20). Catalysed by diaminopimelate decarboxylase: lysA (BAOM_3587).
  D-Fructose <=> D-Fructose 1-phosphate. Protein N(pi)-phospho-L-histidine + D-Fructose <=> Protein histidine + D-Fructose 1-phosphate (R03232, EC 2.7.1.202). Catalysed by fructose PTS system EIIBC or EIIC component: BAOM_3187.
  D-Allose 6-phosphate <=> D-Allulose 6-phosphate (R09030, EC 5.3.1.6). Catalysed by ribose 5-phosphate isomerase B: rpiB.
  3-Hydroxy-3-(4-methylpent-3-en-1-yl)glutaryl-CoA <=> 7-Methyl-3-oxo-6-octenoyl-CoA. 3-Hydroxy-3-(4-methylpent-3-en-1-yl)glutaryl-CoA <=> 7-Methyl-3-oxo-6-octenoyl-CoA + Acetate (R08090, EC 4.1.3.4). Catalysed by hydroxymethylglutaryl-CoA lyase: BAOM_1930, BAOM_2180.
  7-Methyl-3-oxo-6-octenoyl-CoA <=> 5-Methylhex-4-enoyl-CoA + Acetyl-CoA. 7-Methyl-3-oxo-6-octenoyl-CoA + CoA <=> 5-Methylhex-4-enoyl-CoA + Acetyl-CoA (R08091, EC 2.3.1.16). Catalysed by acetyl-CoA acyltransferase: BAOM_2062, BAOM_4517.
  5-Methyl-3-oxo-4-hexenoyl-CoA <=> 3-Methylcrotonyl-CoA. 5-Methyl-3-oxo-4-hexenoyl-CoA + CoA <=> 3-Methylcrotonyl-CoA + Acetyl-CoA (R08095, EC 2.3.1.16). Catalysed by acetyl-CoA acyltransferase: BAOM_2062, BAOM_4517.
  4-Hydroxyphenylglyoxylate <=> 4-Hydroxybenzaldehyde. 4-Hydroxyphenylglyoxylate <=> 4-Hydroxybenzaldehyde + CO2 (R02672, EC 4.1.1.7). Catalysed by benzoylformate decarboxylase: BAOM_2247.
  2-Aminoethylphosphonate <=> Phosphonoacetaldehyde. 2-Aminoethylphosphonate + Pyruvate <=> Phosphonoacetaldehyde + L-Alanine (R04152, EC 2.6.1.37). Catalysed by 2-aminoethylphosphonate-pyruvate transaminase: phnW (BAOM_2049).
  O-Phospho-L-serine <=> 3-Phosphonooxypyruvate. O-Phospho-L-serine + 2-Oxoglutarate <=> 3-Phosphonooxypyruvate + L-Glutamate (R04173, EC 2.6.1.52). Catalysed by phosphoserine aminotransferase: serC (BAOM_1002).
  2,3,4,5-Tetrahydrodipicolinate <=> (2S,4S)-4-Hydroxy-2,3,4,5-tetrahydrodipicolinate. 2,3,4,5-Tetrahydrodipicolinate + NAD+ + H2O <=> (2S,4S)-4-Hydroxy-2,3,4,5-tetrahydrodipicolinate + NADH + H+ (R04198, EC 1.17.1.8). Catalysed by 4-hydroxy-tetrahydrodipicolinate reductase: dapB (BAOM_3510).
  2,3,4,5-Tetrahydrodipicolinate <=> (2S,4S)-4-Hydroxy-2,3,4,5-tetrahydrodipicolinate. 2,3,4,5-Tetrahydrodipicolinate + NADP+ + H2O <=> (2S,4S)-4-Hydroxy-2,3,4,5-tetrahydrodipicolinate + NADPH + H+ (R04199, EC 1.17.1.8). Catalysed by 4-hydroxy-tetrahydrodipicolinate reductase: dapB.
  N-Succinyl-LL-2,6-diaminoheptanedioate <=> N-Succinyl-2-L-amino-6-oxoheptanedioate. N-Succinyl-LL-2,6-diaminoheptanedioate + 2-Oxoglutarate <=> N-Succinyl-2-L-amino-6-oxoheptanedioate + L-Glutamate (R04475, EC 2.6.1.17). Catalysed by acetylornithine/N-succinyldiaminopimelate aminotransferase: BAOM_1068.
  3-Sulfocatechol <=> 2-Hydroxymuconate. 3-Sulfocatechol + Oxygen + H2O <=> 2-Hydroxymuconate + Sulfite (R07795, EC 1.13.11.2). Catalysed by catechol 2,3-dioxygenase: BAOM_0543.
  Chloroacetaldehyde <=> Chloroacetic acid. Chloroacetaldehyde + NAD+ + H2O <=> Chloroacetic acid + NADH + H+ (R05286, EC 1.2.1.3). Catalysed by aldehyde dehydrogenase (NAD+): BAOM_0421, BAOM_1412.
  trans-3-Chloro-2-propene-1-ol <=> trans-3-Chloroallyl aldehyde. trans-3-Chloro-2-propene-1-ol + NAD+ <=> trans-3-Chloroallyl aldehyde + NADH + H+ (R05233, EC 1.1.1.1). Catalysed by alcohol dehydrogenase: adhP; S-(hydroxymethyl)glutathione dehydrogenase / alcohol dehydrogenase: frmA; alcohol dehydrogenase, propanol-preferring: adhP.
  trans-3-Chloroallyl aldehyde <=> trans-3-Chloroacrylic acid. trans-3-Chloroallyl aldehyde + H2O <=> trans-3-Chloroacrylic acid + 2 H+ (R05237, EC 1.2.1.3). Catalysed by aldehyde dehydrogenase (NAD+): BAOM_0421, BAOM_1412.
  cis-3-Chloro-2-propene-1-ol <=> cis-3-Chloroallyl aldehyde. cis-3-Chloro-2-propene-1-ol + NAD+ <=> cis-3-Chloroallyl aldehyde + NADH + H+ (R05234, EC 1.1.1.1). Catalysed by alcohol dehydrogenase: adhP; S-(hydroxymethyl)glutathione dehydrogenase / alcohol dehydrogenase: frmA; alcohol dehydrogenase, propanol-preferring: adhP.
  cis-3-Chloroallyl aldehyde <=> cis-3-Chloroacrylic acid. cis-3-Chloroallyl aldehyde + H2O <=> cis-3-Chloroacrylic acid + 2 H+ (R05238, EC 1.2.1.3). Catalysed by aldehyde dehydrogenase (NAD+): BAOM_0421, BAOM_1412.
  3-Vinylcatechol <=> 2-Hydroxy-6-oxoocta-2,4,7-trienoate. 3-Vinylcatechol + Oxygen <=> 2-Hydroxy-6-oxoocta-2,4,7-trienoate (R05404, EC 1.13.11.2). Catalysed by catechol 2,3-dioxygenase: BAOM_0543.
  Benzoylacetyl-CoA <=> Benzoyl-CoA. Benzoylacetyl-CoA + CoA <=> Benzoyl-CoA + Acetyl-CoA (R05506, EC 2.3.1.16). Catalysed by acetyl-CoA acyltransferase: BAOM_2062, BAOM_4517.
  3-(2,3-Dihydroxyphenyl)propanoate <=> 2-Hydroxy-6-oxonona-2,4-diene-1,9-dioate. 3-(2,3-Dihydroxyphenyl)propanoate + Oxygen <=> 2-Hydroxy-6-oxonona-2,4-diene-1,9-dioate (R04376, EC 1.13.11.16). Catalysed by 2,3-dihydroxyphenylpropionate 1,2-dioxygenase: BAOM_4651.
  Phenylpropanoate <=> cis-3-(Carboxy-ethyl)-3,5-cyclo-hexadiene-1,2-diol. Phenylpropanoate + Oxygen + NADH + H+ <=> cis-3-(Carboxy-ethyl)-3,5-cyclo-hexadiene-1,2-diol + NAD+ (R06782, EC 1.14.12.19). Catalysed by 3-phenylpropionate/trans-cinnamate dioxygenase ferredoxin component: hcaC.
  4-Chlorocatechol <=> 5-Chloro-2-hydroxymuconic semialdehyde. 4-Chlorocatechol + Oxygen <=> 5-Chloro-2-hydroxymuconic semialdehyde (R05406, EC 1.13.11.2). Catalysed by catechol 2,3-dioxygenase: BAOM_0543.
  4-Hydroxyphenacyl alcohol <=> 4-Hydroxybenzoate. 4-Hydroxyphenacyl alcohol + Oxygen <=> 4-Hydroxybenzoate + Formate (R01305, EC 1.13.11.41). Catalysed by 2,4'-dihydroxyacetophenone dioxygenase: BAOM_2797.
  1-Hydroxymethylnaphthalene <=> 1-Naphthaldehyde. 1-Hydroxymethylnaphthalene + NAD+ <=> 1-Naphthaldehyde + NADH + H+ (R06917, EC 1.1.1.1). Catalysed by alcohol dehydrogenase: adhP; S-(hydroxymethyl)glutathione dehydrogenase / alcohol dehydrogenase: frmA; alcohol dehydrogenase, propanol-preferring: adhP.
  (2-Naphthyl)methanol <=> 2-Naphthaldehyde. (2-Naphthyl)methanol + NAD+ <=> 2-Naphthaldehyde + NADH + H+ (R06927, EC 1.1.1.1). Catalysed by alcohol dehydrogenase: adhP; S-(hydroxymethyl)glutathione dehydrogenase / alcohol dehydrogenase: frmA; alcohol dehydrogenase, propanol-preferring: adhP.
  alpha-Oxo-benzeneacetic acid <=> Benzaldehyde. alpha-Oxo-benzeneacetic acid <=> Benzaldehyde + CO2 (R01764, EC 4.1.1.7). Catalysed by benzoylformate decarboxylase: BAOM_2247.
  3-Hydroxy-5-oxohexanoate <=> 3-Hydroxy-5-oxohexanoyl-CoA. 3-Hydroxy-5-oxohexanoate + Acetyl-CoA <=> 3-Hydroxy-5-oxohexanoyl-CoA + Acetate (R07832, EC 2.8.3.8). Catalysed by acetate CoA/acetoacetate CoA-transferase alpha subunit: atoD (BAOM_3339); acetate CoA/acetoacetate CoA-transferase beta subunit: BAOM_3338.
  Methanesulfonic acid <=> Sulfite. Methanesulfonic acid + Reduced FMN + Oxygen <=> FMN + Sulfite + H2O + Formaldehyde (R10206, EC 1.14.14.34, 1.14.14.5). Catalysed by FMN reductase: ssuE (BAOM_1276), ssuE (BAOM_2570); alkanesulfonate monooxygenase: ssuD (BAOM_0679), ssuD (BAOM_2296).
  Oxamate <=> Ammonia + Oxalate. Oxamate + H2O <=> Oxalate + Ammonia (R11617, EC 3.5.1.126). Catalysed by oxamate amidohydrolase: ggt (BAOM_0857).
  3,24-Dioxocholest-4-en-26-oyl-CoA <=> 3-Oxochol-4-en-24-oyl-CoA. 3,24-Dioxocholest-4-en-26-oyl-CoA + CoA <=> 3-Oxochol-4-en-24-oyl-CoA + Propanoyl-CoA (R13467, EC 2.3.1.16). Catalysed by acetyl-CoA acyltransferase: BAOM_2062, BAOM_4517.
  3,22-Dioxochol-4-en-24-oyl-CoA <=> 3-Oxopregnene-20-carboxyl-CoA. 3,22-Dioxochol-4-en-24-oyl-CoA + CoA <=> 3-Oxopregnene-20-carboxyl-CoA + Acetyl-CoA (R13471, EC 2.3.1.16). Catalysed by acetyl-CoA acyltransferase: BAOM_2062, BAOM_4517.
  3-[(3aS,4S,5R,7aS)-5-Hydroxy-7a-methyl-1-oxooctahydro-1H-inden-4-yl]-3-oxopropanoyl-CoA <=> (3aS,4S,5R,7aS)-5-Hydroxy-7a-methyl-1-oxooctahydro-1H-indene-4-carboxyl-CoA + Acetyl-CoA. 3-[(3aS,4S,5R,7aS)-5-Hydroxy-7a-methyl-1-oxooctahydro-1H-inden-4-yl]-3-oxopropanoyl-CoA + CoA <=> (3aS,4S,5R,7aS)-5-Hydroxy-7a-methyl-1-oxooctahydro-1H-indene-4-carboxyl-CoA + Acetyl-CoA (R13479, EC 2.3.1.16). Catalysed by acetyl-CoA acyltransferase: BAOM_2062, BAOM_4517.
  9-Carboxy-6-methyl-3,7-dioxononanoyl-CoA <=> 7-Carboxy-4-methyl-5-oxoheptanoyl-CoA. 9-Carboxy-6-methyl-3,7-dioxononanoyl-CoA + CoA <=> 7-Carboxy-4-methyl-5-oxoheptanoyl-CoA + Acetyl-CoA (R13483, EC 2.3.1.16). Catalysed by acetyl-CoA acyltransferase: BAOM_2062, BAOM_4517.

Other genes on the map:
  sfnG (BAOM_0680): alkanesulfonate monooxygenase [K17228; EC 1.14.14.35]
  sfnG (BAOM_2297): alkanesulfonate monooxygenase [K17228; EC 1.14.14.35]

Modules complete in this genome:
  Pentose phosphate pathway (Pentose phosphate cycle) (M00004)
  Pentose phosphate pathway, oxidative phase, glucose-6P => ribulose-5P (M00006)
  Pentose phosphate pathway, non-oxidative phase, fructose-6P => ribose-5P (M00007)
  Assimilatory sulfate reduction, sulfate => H2S (M00176)
  Assimilatory nitrate reduction, nitrate => ammonia (M00531)
  Phosphate acetyltransferase-acetate kinase pathway, acetyl-CoA => acetate (M00579)

Related pathways:
  Glycolysis / Gluconeogenesis; Citrate cycle (TCA cycle); Pentose phosphate pathway; Fructose and mannose metabolism; Ascorbate and aldarate metabolism; Purine metabolism; Glycine, serine and threonine metabolism; Lysine biosynthesis; Lysine degradation; Tyrosine metabolism; Phenylalanine metabolism; Benzoate degradation; Phosphonate and phosphinate metabolism; Inositol phosphate metabolism; Pyruvate metabolism; Dioxin degradation; Xylene degradation; Chloroalkane and chloroalkene degradation; Naphthalene degradation; Aminobenzoate degradation; Glyoxylate and dicarboxylate metabolism; Styrene degradation; Methane metabolism; Carbon fixation by Calvin cycle; Other carbon fixation pathways; Vitamin B6 metabolism; Nicotinate and nicotinamide metabolism; Pinene, camphor and geraniol degradation; Nitrogen metabolism; Sulfur metabolism
